# Purine metabolism - Actinomyces sp. 432
KEGG pathway actz00230
Organism: Actinomyces sp. 432 (Prokaryotes > Bacteria > Actinomycetota > Actinomyces)
The steps and any description are KEGG's general ones. This genome's genes are matched to them by orthology.
Only part of this genome's gene assignments is listed here.
Class: Metabolism > Nucleotide metabolism

Adenine ribonucleotide biosynthesis, IMP => ADP,ATP (module M00049, complete in this genome)
1) IMP => N6-(1,2-Dicarboxyethyl)-AMP. GTP + IMP + L-Aspartate <=> GDP + Orthophosphate + N6-(1,2-Dicarboxyethyl)-AMP (R01135, EC 6.3.4.4). Catalysed by adenylosuccinate synthase: CWT12_11760.
2) N6-(1,2-Dicarboxyethyl)-AMP => AMP. N6-(1,2-Dicarboxyethyl)-AMP <=> Fumarate + AMP (R01083, EC 4.3.2.2). Catalysed by adenylosuccinate lyase: CWT12_00455.
3) AMP <=> ADP. ATP + AMP <=> 2 ADP (R00127, EC 2.7.4.3). Catalysed by adenylate kinase: CWT12_10340.
4) ADP <=> ATP. Reaction R00331.

Guanine ribonucleotide degradation, GMP => Urate (module M00959, partly present)
1) GMP => Guanosine. GMP + H2O <=> Guanosine + Orthophosphate (R01227, EC 3.1.3.5). Catalysed by 5'-nucleotidase: CWT12_01285, CWT12_01310; 5'-nucleotidase: CWT12_08170.
2) Guanosine <=> Guanine. Guanosine + Orthophosphate <=> Guanine + alpha-D-Ribose 1-phosphate (R02147, EC 2.4.2.1). Catalysed by purine-nucleoside phosphorylase: CWT12_00670, CWT12_04555.
3) Guanine => Xanthine. Reaction R01676.
4) Xanthine => Urate. Reaction R02103 or R02107.

Further reactions
* 5'-Phosphoribosyl-N-formylglycinamide => 2-(Formamido)-N1-(5'-phosphoribosyl)acetamidine. ATP + 5'-Phosphoribosyl-N-formylglycinamide + L-Glutamine + H2O <=> ADP + Orthophosphate + 2-(Formamido)-N1-(5'-phosphoribosyl)acetamidine + L-Glutamate (R04463, EC 6.3.5.3). Catalysed by phosphoribosylformylglycinamidine synthase subunit PurQ / glutaminase: CWT12_01245.
* 5-Carboxyamino-1-(5-phospho-D-ribosyl)imidazole <=> 1-(5-Phospho-D-ribosyl)-5-amino-4-imidazolecarboxylate (R07405, EC 5.4.99.18). Catalysed by 5-(carboxyamino)imidazole ribonucleotide mutase: purE (CWT12_09430).
* 1-(5'-Phosphoribosyl)-5-amino-4-(N-succinocarboxamide)-imidazole <=> 1-(5'-Phosphoribosyl)-5-amino-4-imidazolecarboxamide. 1-(5'-Phosphoribosyl)-5-amino-4-(N-succinocarboxamide)-imidazole <=> Fumarate + 1-(5'-Phosphoribosyl)-5-amino-4-imidazolecarboxamide (R04559, EC 4.3.2.2). Catalysed by adenylosuccinate lyase: CWT12_00455.
* 1-(5'-Phosphoribosyl)-5-amino-4-imidazolecarboxamide => 1-(5'-Phosphoribosyl)-5-formamido-4-imidazolecarboxamide. 10-Formyltetrahydrofolate + 1-(5'-Phosphoribosyl)-5-amino-4-imidazolecarboxamide <=> Tetrahydrofolate + 1-(5'-Phosphoribosyl)-5-formamido-4-imidazolecarboxamide (R04560, EC 2.1.2.3). Catalysed by phosphoribosylaminoimidazolecarboxamide formyltransferase / IMP cyclohydrolase: purH (CWT12_04360).
* 1-(5'-Phosphoribosyl)-5-formamido-4-imidazolecarboxamide <=> IMP. IMP + H2O <=> 1-(5'-Phosphoribosyl)-5-formamido-4-imidazolecarboxamide (R01127, EC 3.5.4.10). Catalysed by phosphoribosylaminoimidazolecarboxamide formyltransferase / IMP cyclohydrolase: purH.
* IMP => Inosine. IMP + H2O <=> Inosine + Orthophosphate (R01126, EC 3.1.3.5). Catalysed by 5'-nucleotidase: CWT12_01285, CWT12_01310; 5'-nucleotidase: CWT12_08170.
* AMP => Adenosine. AMP + H2O <=> Adenosine + Orthophosphate (R00183, EC 3.1.3.5). Catalysed by 5'-nucleotidase: CWT12_01285, CWT12_01310; 5'-nucleotidase: CWT12_08170.
* Inosine <=> Hypoxanthine. Inosine + Orthophosphate <=> Hypoxanthine + alpha-D-Ribose 1-phosphate (R01863, EC 2.4.2.1). Catalysed by purine-nucleoside phosphorylase: CWT12_00670, CWT12_04555.
* Xanthosine 5'-phosphate => GMP. ATP + Xanthosine 5'-phosphate + Ammonia <=> AMP + Diphosphate + GMP (R01230, EC 6.3.5.2). Catalysed by GMP synthase (glutamine-hydrolysing): CWT12_00675, CWT12_00690, CWT12_09940.
* Xanthosine 5'-phosphate => GMP. ATP + Xanthosine 5'-phosphate + L-Glutamine + H2O <=> AMP + Diphosphate + GMP + L-Glutamate (R01231, EC 6.3.5.2). Catalysed by GMP synthase (glutamine-hydrolysing): CWT12_00675, CWT12_00690, CWT12_09940.
* Hypoxanthine => IMP. IMP + Diphosphate <=> Hypoxanthine + 5-Phospho-alpha-D-ribose 1-diphosphate (R01132, EC 2.4.2.8). Catalysed by hypoxanthine phosphoribosyltransferase: hpt (CWT12_11340).
* Adenine <=> Deoxyadenosine. Deoxyadenosine + Orthophosphate <=> Adenine + 2-Deoxy-D-ribose 1-phosphate (R02557, EC 2.4.2.1). Catalysed by purine-nucleoside phosphorylase: CWT12_00670, CWT12_04555.
* dAMP <=> dADP. ATP + dAMP <=> ADP + dADP (R01547, EC 2.7.4.3). Catalysed by adenylate kinase: CWT12_10340.
* dAMP <=> Deoxyadenosine. dAMP + H2O <=> Deoxyadenosine + Orthophosphate (R02088, EC 3.1.3.5). Catalysed by 5'-nucleotidase: CWT12_01285, CWT12_01310; 5'-nucleotidase: CWT12_08170.
* Deoxyinosine <=> Hypoxanthine. Deoxyinosine + Orthophosphate <=> Hypoxanthine + 2-Deoxy-D-ribose 1-phosphate (R02748, EC 2.4.2.1). Catalysed by purine-nucleoside phosphorylase: CWT12_00670, CWT12_04555.
* Adenosine <=> Adenine. Adenosine + Orthophosphate <=> Adenine + alpha-D-Ribose 1-phosphate (R01561, EC 2.4.2.1). Catalysed by purine-nucleoside phosphorylase: CWT12_00670, CWT12_04555.
* Xanthine => Xanthosine 5'-phosphate. Xanthosine 5'-phosphate + Diphosphate <=> Xanthine + 5-Phospho-alpha-D-ribose 1-diphosphate (R02142, EC 2.4.2.8). Catalysed by hypoxanthine phosphoribosyltransferase: hpt.
* Xanthosine 5'-phosphate => Xanthosine. Xanthosine 5'-phosphate + H2O <=> Xanthosine + Orthophosphate (R02719, EC 3.1.3.5). Catalysed by 5'-nucleotidase: CWT12_01285, CWT12_01310; 5'-nucleotidase: CWT12_08170.
* Xanthosine <=> Xanthine. Xanthosine + Orthophosphate <=> Xanthine + alpha-D-Ribose 1-phosphate (R02297, EC 2.4.2.1). Catalysed by purine-nucleoside phosphorylase: CWT12_00670, CWT12_04555.
* ADP => dADP. dADP + Thioredoxin disulfide + H2O <=> Thioredoxin + ADP (R02017, EC 1.17.4.1). Catalysed by ribonucleoside-diphosphate reductase beta chain: nrdF (CWT12_00870).
* Guanine => GMP. GMP + Diphosphate <=> Guanine + 5-Phospho-alpha-D-ribose 1-diphosphate (R01229, EC 2.4.2.8). Catalysed by hypoxanthine phosphoribosyltransferase: hpt.
* GDP => dGDP. dGDP + Thioredoxin disulfide + H2O <=> GDP + Thioredoxin (R02019, EC 1.17.4.1). Catalysed by ribonucleoside-diphosphate reductase beta chain: nrdF.
* dGTP => dGMP. dGTP + H2O <=> dGMP + Diphosphate (R01855, EC 3.6.1.-). Catalysed by XTP/dITP diphosphohydrolase: rdgB (CWT12_08645).
* dGMP <=> Deoxyguanosine. dGMP + H2O <=> Deoxyguanosine + Orthophosphate (R01968, EC 3.1.3.5). Catalysed by 5'-nucleotidase: CWT12_01285, CWT12_01310; 5'-nucleotidase: CWT12_08170.
* N6-Succino-2-amino-2'-deoxyadenylate => dZMP. N6-Succino-2-amino-2'-deoxyadenylate <=> dZMP + Fumarate (R12851, EC 4.3.2.2). Catalysed by adenylosuccinate lyase: CWT12_00455.
* Deoxyguanosine <=> Guanine. Deoxyguanosine + Orthophosphate <=> Guanine + 2-Deoxy-D-ribose 1-phosphate (R01969, EC 2.4.2.1). Catalysed by purine-nucleoside phosphorylase: CWT12_00670, CWT12_04555.
* ITP => IMP. ITP + H2O <=> IMP + Diphosphate (R00720, EC 3.6.1.66). Catalysed by XTP/dITP diphosphohydrolase: rdgB.
* XTP => Xanthosine 5'-phosphate. XTP + H2O <=> Xanthosine 5'-phosphate + Diphosphate (R02720, EC 3.6.1.66). Catalysed by XTP/dITP diphosphohydrolase: rdgB.
* dITP => 2'-Deoxyinosine 5'-phosphate. dITP + H2O <=> 2'-Deoxyinosine 5'-phosphate + Diphosphate (R03531, EC 3.6.1.66). Catalysed by XTP/dITP diphosphohydrolase: rdgB.

Modules complete in this genome
* Adenine ribonucleotide biosynthesis, IMP => ADP,ATP (M00049)
